Organism: Bos taurus
Category: Metabolite Pathway / Metabolic
Propagated by homology from SMP0017813

Summary:
A triglyceride (TG, triacylglycerol, TAG, or triacylglyceride) is an ester derived from glycerol and three fatty acids. Triglycerides are the main constituents of body fat in humans and other animals, as well as vegetable fat. They are also present in the blood to enable the bidirectional transference of adipose fat and blood glucose from the liver, and are a major component of human skin oils. (Wikipedia) De novo biosynthesis of triglycerides is also known as the phosphatidic acid pathway, and it is mainly associated with the liver and adipose tissue. All membrane-localized enzymes are coloured dark green in the image. First, dihydroxyacetone phosphate (or glycerone phosphate) from glycolysis is used by the cytosolic enzyme glycerol-3-phosphate dehydrogenase [NAD(+)] to synthesize sn-glycerol 3-phosphate. Second, the mitochondrial outer membrane enzyme glycerol-3-phosphate acyltransferase esterifies an acyl-group to the sn-1 position of sn-glycerol 3-phosphate to form 1-acyl-sn-glycerol 3-phosphate (lysophosphatidic acid or LPA). The next three steps are localized to the endoplasmic reticulum membrane. The enzyme 1-acyl-sn-glycerol-3-phosphate acyltransferase converts LPA into phosphatidic acid (1,2-diacyl-sn-glycerol 3-phosphate) by esterifying an acyl-group to the sn-2 position of the glycerol backbone. Next, magnesium-dependent phosphatidate phosphatase catalyzes the conversion of phosphatidic acid into diacylglycerol. Last, the enzyme diacylglycerol O-acyltransferase synthesizes triacylglycerol from diacylglycerol and a fatty acyl-CoA.

Reactions among these elements:
1. Dihydroxyacetone phosphate + NADH => Glycerol 3-phosphate + NAD; catalyst: Glycerol-3-phosphate dehydrogenase [NAD(+)], cytoplasmic (GPD1)
2. LysoPA(16:0/0:0) + cis-Vaccenoyl-CoA => Coenzyme A + PA(16:0/18:1(11Z)); catalyst: 1-Acyl-sn-glycerol-3-phosphate acyltransferase (AGPAT1)
3. PA(16:0/18:1(11Z)) + Water => DG(16:0/18:1(11Z)/0:0) + Phosphate; catalyst: Phosphatidate phosphatase
4. DG(16:0/18:1(11Z)/0:0) + Palmitoleyl-CoA => TG(16:0/18:1(11Z)/16:1(9Z)) + Coenzyme A; catalyst: Diacylglycerol O-acyltransferase

Proteins:
Glycerol-3-phosphate dehydrogenase [NAD(+)], cytoplasmic (GPD1, Q5EA88)

Metabolites:
cis-Vaccenoyl-CoA; Coenzyme A; DG(16:0/18:1(11Z)/0:0); Dihydroxyacetone phosphate; Glycerol 3-phosphate; Hydrogen Ion; LysoPA(16:0/0:0); NAD; NADH; PA(16:0/18:1(11Z)); Palmitoleyl-CoA; Phosphate; TG(16:0/18:1(11Z)/16:1(9Z)); Water

References:
PMID 16305752, PMID 16276094, PMID 11860120, PMID 19393038, PMID 11827942, PMID 12077321

Pathway: De Novo Triacylglycerol Biosynthesis TG(16:0/18:1(11Z)/16:1(9Z)) (SMP0151919)